Lactobacillus plantarum strain FlyG8.1.1 (Tjmoutinho/Lactobacillus): Drug metabolism - cytochrome P450
Organism: Lactiplantibacillus plantarum
3 reactions and 5 genes.
The model file names no subsystems; reactions are grouped by the subsystem or pathway that their identifiers have in BiGG, VMH, KEGG or MetaCyc, so a group may be only a fragment of its pathway.

reaction | equation | compartment | EC | gene rule | PMID
rxn11838_c: 4-hydroxy-5-phenyltetrahydro-1,3-oxazin-2-one:NAD+ oxidoreductase | NAD + 4-Hydroxy-5-phenyltetrahydro-1,3-oxazin-2-one ⇌ NADH + H+ + 5-Phenyl-1,3-oxazinane-2,4-dione | cytosol | 1.1.1.1 | 1590_._604_._peg_._1614 or 1590_._604_._peg_._220 or 1590_._604_._peg_._2693 or 1590_._604_._peg_._2963 or 1590_._604_._peg_._3335 | -
rxn11809_c: alcophosphamide:NAD+ oxidoreductase | NADH + H+ + Aldophosphamide ⇌ NAD + Alcophosphamide | cytosol | 1.1.1.1 | 1590_._604_._peg_._1614 or 1590_._604_._peg_._220 or 1590_._604_._peg_._2693 or 1590_._604_._peg_._2963 or 1590_._604_._peg_._3335 | -
rxn11834_c: 2-phenyl-1,3-propanediol monocarbamate:NAD+ oxidoreductase | NAD + 2-Phenyl-1,3-propanediol monocarbamate ⇌ NADH + H+ + 3-Carbamoyl-2-phenylpropionaldehyde | cytosol | 1.1.1.1 | 1590_._604_._peg_._1614 or 1590_._604_._peg_._220 or 1590_._604_._peg_._2693 or 1590_._604_._peg_._2963 or 1590_._604_._peg_._3335 | -